Generated by homology with MetaCyc database (JunGeng/Microbiota-D3), a genome-scale metabolic model of [Ruminococcus] lactaris ATCC 29176: subsystems with one or two reactions (part 2 of 4)

hypoglycin biosynthesis
1. 2-iminobutanoate deaminase (RXN-15123), EC 3.5.99.10
   2-iminobutanoate + H+ + H2O -> 2-oxobutanoate + ammonium  (system)
   Genes: NQ541_RS08995

D-sorbitol degradation I
1. fructokinase;ATP:D-fructose 6-phosphotransferase;manno(fructo)kinase (FRUCTOKINASE-RXN), EC 2.7.1.4
   ATP + beta-D-fructofuranose -> ADP + beta-D-fructofuranose 6-phosphate + H+  (system)
   Genes: WP_005608424.1 or NQ541_RS00585
2. D-sorbitol dehydrogenase;L-sorbitol dehydrogenase (RXN-7644), EC 1.1.1.14
   NAD+ + D-sorbitol <-> keto-D-fructose + NADH + H+  (system)
   Genes: NQ541_RS00570
   Evidence: PMID 19723296, 21212945

mannitol cycle
1. fructokinase;ATP:D-fructose 6-phosphotransferase;manno(fructo)kinase (FRUCTOKINASE-RXN), EC 2.7.1.4
   ATP + beta-D-fructofuranose -> ADP + beta-D-fructofuranose 6-phosphate + H+  (system)
   Genes: WP_005608424.1 or NQ541_RS00585

sucrose degradation I (sucrose phosphotransferase)
1. fructokinase;ATP:D-fructose 6-phosphotransferase;manno(fructo)kinase (FRUCTOKINASE-RXN), EC 2.7.1.4
   ATP + beta-D-fructofuranose -> ADP + beta-D-fructofuranose 6-phosphate + H+  (system)
   Genes: WP_005608424.1 or NQ541_RS00585

sucrose degradation VII (sucrose 3-dehydrogenase)
1. fructokinase;ATP:D-fructose 6-phosphotransferase;manno(fructo)kinase (FRUCTOKINASE-RXN), EC 2.7.1.4
   ATP + beta-D-fructofuranose -> ADP + beta-D-fructofuranose 6-phosphate + H+  (system)
   Genes: WP_005608424.1 or NQ541_RS00585

carbon tetrachloride degradation II
1. NADP-dependent formate dehydrogenase (FORMATE-DEHYDROGENASE-NADP+-RXN), EC 1.17.1.10
   formate + NADP+ <-> CO2 + NADPH  (system)
   Genes: gltA

phosphatidate biosynthesis (yeast)
1. oleoyl-CoA: lysophosphatidate acyltransferase;oleoyl-CoA:lysophosphatidate acyltransferase;acyl-CoA:lyso-phosphatidate acyltransferase (RXN-15043), EC 2.3.1.51
   1-oleoyl-sn-glycerol 3-phosphate + oleoyl-CoA -> CoA + dioleoyl phosphatidate  (system)
   Genes: NQ541_RS10280
   Evidence: PMID 20016004

phospholipid remodeling (phosphatidate, yeast)
1. oleoyl-CoA: lysophosphatidate acyltransferase;oleoyl-CoA:lysophosphatidate acyltransferase;acyl-CoA:lyso-phosphatidate acyltransferase (RXN-15043), EC 2.3.1.51
   1-oleoyl-sn-glycerol 3-phosphate + oleoyl-CoA -> CoA + dioleoyl phosphatidate  (system)
   Genes: NQ541_RS10280
   Evidence: PMID 20016004

detoxification of reactive carbonyls in chloroplasts
1. methylglyoxal reductase (RXN0-4281)
   methylglyoxal + NADPH + H+ -> acetol + NADP+  (system)
   Genes: mgrA

methylglyoxal degradation III
1. methylglyoxal reductase (RXN0-4281)
   methylglyoxal + NADPH + H+ -> acetol + NADP+  (system)
   Genes: mgrA

putrescine degradation II
1. gamma-glutamyl-gamma-aminobutyrate hydrolase (RXN0-3942), EC 3.5.1.94
   4-(gamma-L-glutamylamino)butanoate + H2O -> 4-aminobutanoate + L-glutamate  (system)
   Genes: NQ541_RS03955

brassicicene C biosynthesis
1. geranylgeranyl pyrophosphate synthase;geranylgeranyl diohosphate synthase;geranylgeranyl diphosphate synthase;omega,E,E,E-geranyl-geranyl diphosphate synthase;farnesyltranstransferase;fusicoccadiene synthase (FARNESYLTRANSTRANSFERASE-RXN), EC 2.5.1.29
   isopentenyl diphosphate + (2E,6E)-farnesyl diphosphate -> geranylgeranyl diphosphate + diphosphate  (system)
   Genes: NQ541_RS05135

fusicoccin A biosynthesis
1. geranylgeranyl pyrophosphate synthase;geranylgeranyl diohosphate synthase;geranylgeranyl diphosphate synthase;omega,E,E,E-geranyl-geranyl diphosphate synthase;farnesyltranstransferase;fusicoccadiene synthase (FARNESYLTRANSTRANSFERASE-RXN), EC 2.5.1.29
   isopentenyl diphosphate + (2E,6E)-farnesyl diphosphate -> geranylgeranyl diphosphate + diphosphate  (system)
   Genes: NQ541_RS05135

geranylgeranyl diphosphate biosynthesis
1. geranylgeranyl pyrophosphate synthase;geranylgeranyl diohosphate synthase;geranylgeranyl diphosphate synthase;omega,E,E,E-geranyl-geranyl diphosphate synthase;farnesyltranstransferase;fusicoccadiene synthase (FARNESYLTRANSTRANSFERASE-RXN), EC 2.5.1.29
   isopentenyl diphosphate + (2E,6E)-farnesyl diphosphate -> geranylgeranyl diphosphate + diphosphate  (system)
   Genes: NQ541_RS05135

methyl phomopsenoate biosynthesis
1. geranylgeranyl pyrophosphate synthase;geranylgeranyl diohosphate synthase;geranylgeranyl diphosphate synthase;omega,E,E,E-geranyl-geranyl diphosphate synthase;farnesyltranstransferase;fusicoccadiene synthase (FARNESYLTRANSTRANSFERASE-RXN), EC 2.5.1.29
   isopentenyl diphosphate + (2E,6E)-farnesyl diphosphate -> geranylgeranyl diphosphate + diphosphate  (system)
   Genes: NQ541_RS05135

ophiobolin F biosynthesis
1. geranylgeranyl pyrophosphate synthase;geranylgeranyl diohosphate synthase;geranylgeranyl diphosphate synthase;omega,E,E,E-geranyl-geranyl diphosphate synthase;farnesyltranstransferase;fusicoccadiene synthase (FARNESYLTRANSTRANSFERASE-RXN), EC 2.5.1.29
   isopentenyl diphosphate + (2E,6E)-farnesyl diphosphate -> geranylgeranyl diphosphate + diphosphate  (system)
   Genes: NQ541_RS05135

paspaline biosynthesis
1. geranylgeranyl pyrophosphate synthase;geranylgeranyl diohosphate synthase;geranylgeranyl diphosphate synthase;omega,E,E,E-geranyl-geranyl diphosphate synthase;farnesyltranstransferase;fusicoccadiene synthase (FARNESYLTRANSTRANSFERASE-RXN), EC 2.5.1.29
   isopentenyl diphosphate + (2E,6E)-farnesyl diphosphate -> geranylgeranyl diphosphate + diphosphate  (system)
   Genes: NQ541_RS05135

plaunotol biosynthesis
1. geranylgeranyl pyrophosphate synthase;geranylgeranyl diohosphate synthase;geranylgeranyl diphosphate synthase;omega,E,E,E-geranyl-geranyl diphosphate synthase;farnesyltranstransferase;fusicoccadiene synthase (FARNESYLTRANSTRANSFERASE-RXN), EC 2.5.1.29
   isopentenyl diphosphate + (2E,6E)-farnesyl diphosphate -> geranylgeranyl diphosphate + diphosphate  (system)
   Genes: NQ541_RS05135

stellatic acid biosynthesis
1. geranylgeranyl pyrophosphate synthase;geranylgeranyl diohosphate synthase;geranylgeranyl diphosphate synthase;omega,E,E,E-geranyl-geranyl diphosphate synthase;farnesyltranstransferase;fusicoccadiene synthase (FARNESYLTRANSTRANSFERASE-RXN), EC 2.5.1.29
   isopentenyl diphosphate + (2E,6E)-farnesyl diphosphate -> geranylgeranyl diphosphate + diphosphate  (system)
   Genes: NQ541_RS05135

flavin biosynthesis II (archaea)
1. FAD synthetase;FMN adenylyltransferase (FADSYN-RXN), EC 2.7.7.2
   ATP + FMN + H+ -> FAD + diphosphate  (system)
   Genes: NQ541_RS06805
2. 5-amino-6-(5-phospho-D-ribitylamino)uracil phosphatase (RIBOPHOSPHAT-RXN), EC 3.1.3.104
   5-amino-6-(5-phospho-D-ribitylamino)uracil + H2O -> 5-amino-6-(D-ribitylamino)uracil + phosphate  (system)
   Genes: NQ541_RS02115

flavin biosynthesis IV (mammalian)
1. riboflavin kinase (RIBOFLAVINKIN-RXN), EC 2.7.1.26
   ATP + riboflavin -> ADP + FMN + H+  (system)
   Genes: NQ541_RS06805
2. FAD synthetase;FMN adenylyltransferase (FADSYN-RXN), EC 2.7.7.2
   ATP + FMN + H+ -> FAD + diphosphate  (system)
   Genes: NQ541_RS06805

L-alanine biosynthesis III
1. cysteine desulfurase;L-cysteine:[protein cysteine] sulfurtransferase (RXN0-308)
   L-cysteine + -Cys- -> L-alanine + C15812  (system)
   Genes: nifS or NQ541_RS08915

molybdenum cofactor biosynthesis
1. cysteine desulfurase;L-cysteine:[protein cysteine] sulfurtransferase (RXN0-308)
   L-cysteine + -Cys- -> L-alanine + C15812  (system)
   Genes: nifS or NQ541_RS08915

tRNA-uridine 2-thiolation (cytoplasmic)
1. cysteine desulfurase;L-cysteine:[protein cysteine] sulfurtransferase (RXN0-308)
   L-cysteine + -Cys- -> L-alanine + C15812  (system)
   Genes: nifS or NQ541_RS08915

tRNA-uridine 2-thiolation (mammalian mitochondria)
1. cysteine desulfurase;L-cysteine:[protein cysteine] sulfurtransferase (RXN0-308)
   L-cysteine + -Cys- -> L-alanine + C15812  (system)
   Genes: nifS or NQ541_RS08915

tRNA-uridine 2-thiolation (thermophilic bacteria)
1. cysteine desulfurase;L-cysteine:[protein cysteine] sulfurtransferase (RXN0-308)
   L-cysteine + -Cys- -> L-alanine + C15812  (system)
   Genes: nifS or NQ541_RS08915

D-allose degradation
1. allose-6-phosphate isomerase (RXN0-303)
   aldehydo-D-allose 6-phosphate <-> D-allulose 6-phosphate  (system)
   Genes: rpiB

pyridoxal 5'-phosphate biosynthesis I
1. 1-deoxy-D-xylulose-5-phosphate synthase;1-deoxy-D-xylulose 5-phosphate synthase;1-deoxyxylulose-5-phosphate synthase (DXS-RXN), EC 2.2.1.7
   D-glyceraldehyde 3-phosphate + H+ + pyruvate -> CO2 + 1-deoxy-D-xylulose 5-phosphate  (system)
   Genes: NQ541_RS00175 or NQ541_RS05300 or dxs

pyrimidine deoxyribonucleotides de novo biosynthesis II
1. dTDP kinase (DTDPKIN-RXN), EC 2.7.4.6
   ATP + dTDP -> ADP + dTTP  (system)
   Genes: NQ541_RS02055
2. dTMP synthase;thymidylate synthase;5,10-methylenetetrahydrofolate:dUMP C-methyltransferase (THYMIDYLATESYN-RXN), EC 2.1.1.45
   dUMP + (-)CH2H4folate -> DIHYDROFOLATE-GLU-N + dTMP  (system)
   Genes: thyA

pyrimidine deoxyribonucleotides de novo biosynthesis III
1. dTDP kinase (DTDPKIN-RXN), EC 2.7.4.6
   ATP + dTDP -> ADP + dTTP  (system)
   Genes: NQ541_RS02055
2. dCDP kinase (DCDPKIN-RXN), EC 2.7.4.6
   ATP + dCDP -> ADP + dCTP  (system)
   Genes: NQ541_RS02055

dTDP-3-acetamido-3,6-dideoxy-alpha-D-glucose biosynthesis
1. glucose-1-phosphate thymidylyltransferase;dTDP-glucose pyrophosphorylase (DTDPGLUCOSEPP-RXN), EC 2.7.7.24
   alpha-D-glucopyranose 1-phosphate + H+ + dTTP -> dTDP-alpha-D-glucose + diphosphate  (system)
   Genes: NQ541_RS07090
2. dTDP-glucose 4,6-dehydratase;dTDP-D-glucose 4,6-dehydratase;dTDP-glucose-4,6-dehydratase (DTDPGLUCDEHYDRAT-RXN), EC 4.2.1.46
   dTDP-alpha-D-glucose -> dTDP-4-dehydro-6-deoxy-alpha-D-glucopyranose + H2O  (system)
   Genes: rfbB

dTDP-3-acetamido-alpha-D-fucose biosynthesis
1. glucose-1-phosphate thymidylyltransferase;dTDP-glucose pyrophosphorylase (DTDPGLUCOSEPP-RXN), EC 2.7.7.24
   alpha-D-glucopyranose 1-phosphate + H+ + dTTP -> dTDP-alpha-D-glucose + diphosphate  (system)
   Genes: NQ541_RS07090
2. dTDP-glucose 4,6-dehydratase;dTDP-D-glucose 4,6-dehydratase;dTDP-glucose-4,6-dehydratase (DTDPGLUCDEHYDRAT-RXN), EC 4.2.1.46
   dTDP-alpha-D-glucose -> dTDP-4-dehydro-6-deoxy-alpha-D-glucopyranose + H2O  (system)
   Genes: rfbB

dTDP-4-O-demethyl-beta-L-noviose biosynthesis
1. glucose-1-phosphate thymidylyltransferase;dTDP-glucose pyrophosphorylase (DTDPGLUCOSEPP-RXN), EC 2.7.7.24
   alpha-D-glucopyranose 1-phosphate + H+ + dTTP -> dTDP-alpha-D-glucose + diphosphate  (system)
   Genes: NQ541_RS07090
2. dTDP-glucose 4,6-dehydratase;dTDP-D-glucose 4,6-dehydratase;dTDP-glucose-4,6-dehydratase (DTDPGLUCDEHYDRAT-RXN), EC 4.2.1.46
   dTDP-alpha-D-glucose -> dTDP-4-dehydro-6-deoxy-alpha-D-glucopyranose + H2O  (system)
   Genes: rfbB

dTDP-6-deoxy-alpha-D-allose biosynthesis
1. glucose-1-phosphate thymidylyltransferase;dTDP-glucose pyrophosphorylase (DTDPGLUCOSEPP-RXN), EC 2.7.7.24
   alpha-D-glucopyranose 1-phosphate + H+ + dTTP -> dTDP-alpha-D-glucose + diphosphate  (system)
   Genes: NQ541_RS07090
2. dTDP-glucose 4,6-dehydratase;dTDP-D-glucose 4,6-dehydratase;dTDP-glucose-4,6-dehydratase (DTDPGLUCDEHYDRAT-RXN), EC 4.2.1.46
   dTDP-alpha-D-glucose -> dTDP-4-dehydro-6-deoxy-alpha-D-glucopyranose + H2O  (system)
   Genes: rfbB

dTDP-D-beta-fucofuranose biosynthesis
1. glucose-1-phosphate thymidylyltransferase;dTDP-glucose pyrophosphorylase (DTDPGLUCOSEPP-RXN), EC 2.7.7.24
   alpha-D-glucopyranose 1-phosphate + H+ + dTTP -> dTDP-alpha-D-glucose + diphosphate  (system)
   Genes: NQ541_RS07090
2. dTDP-glucose 4,6-dehydratase;dTDP-D-glucose 4,6-dehydratase;dTDP-glucose-4,6-dehydratase (DTDPGLUCDEHYDRAT-RXN), EC 4.2.1.46
   dTDP-alpha-D-glucose -> dTDP-4-dehydro-6-deoxy-alpha-D-glucopyranose + H2O  (system)
   Genes: rfbB

dTDP-D-desosamine biosynthesis
1. glucose-1-phosphate thymidylyltransferase;dTDP-glucose pyrophosphorylase (DTDPGLUCOSEPP-RXN), EC 2.7.7.24
   alpha-D-glucopyranose 1-phosphate + H+ + dTTP -> dTDP-alpha-D-glucose + diphosphate  (system)
   Genes: NQ541_RS07090
2. dTDP-glucose 4,6-dehydratase;dTDP-D-glucose 4,6-dehydratase;dTDP-glucose-4,6-dehydratase (DTDPGLUCDEHYDRAT-RXN), EC 4.2.1.46
   dTDP-alpha-D-glucose -> dTDP-4-dehydro-6-deoxy-alpha-D-glucopyranose + H2O  (system)
   Genes: rfbB

dTDP-D-forosamine biosynthesis
1. glucose-1-phosphate thymidylyltransferase;dTDP-glucose pyrophosphorylase (DTDPGLUCOSEPP-RXN), EC 2.7.7.24
   alpha-D-glucopyranose 1-phosphate + H+ + dTTP -> dTDP-alpha-D-glucose + diphosphate  (system)
   Genes: NQ541_RS07090
2. dTDP-glucose 4,6-dehydratase;dTDP-D-glucose 4,6-dehydratase;dTDP-glucose-4,6-dehydratase (DTDPGLUCDEHYDRAT-RXN), EC 4.2.1.46
   dTDP-alpha-D-glucose -> dTDP-4-dehydro-6-deoxy-alpha-D-glucopyranose + H2O  (system)
   Genes: rfbB

dTDP-D-olivose, dTDP-D-oliose and dTDP-D-mycarose biosynthesis
1. glucose-1-phosphate thymidylyltransferase;dTDP-glucose pyrophosphorylase (DTDPGLUCOSEPP-RXN), EC 2.7.7.24
   alpha-D-glucopyranose 1-phosphate + H+ + dTTP -> dTDP-alpha-D-glucose + diphosphate  (system)
   Genes: NQ541_RS07090
2. dTDP-glucose 4,6-dehydratase;dTDP-D-glucose 4,6-dehydratase;dTDP-glucose-4,6-dehydratase (DTDPGLUCDEHYDRAT-RXN), EC 4.2.1.46
   dTDP-alpha-D-glucose -> dTDP-4-dehydro-6-deoxy-alpha-D-glucopyranose + H2O  (system)
   Genes: rfbB

dTDP-D-ravidosamine and dTDP-4-acetyl-D-ravidosamine biosynthesis
1. glucose-1-phosphate thymidylyltransferase;dTDP-glucose pyrophosphorylase (DTDPGLUCOSEPP-RXN), EC 2.7.7.24
   alpha-D-glucopyranose 1-phosphate + H+ + dTTP -> dTDP-alpha-D-glucose + diphosphate  (system)
   Genes: NQ541_RS07090
2. dTDP-glucose 4,6-dehydratase;dTDP-D-glucose 4,6-dehydratase;dTDP-glucose-4,6-dehydratase (DTDPGLUCDEHYDRAT-RXN), EC 4.2.1.46
   dTDP-alpha-D-glucose -> dTDP-4-dehydro-6-deoxy-alpha-D-glucopyranose + H2O  (system)
   Genes: rfbB

dTDP-L-daunosamine biosynthesis
1. glucose-1-phosphate thymidylyltransferase;dTDP-glucose pyrophosphorylase (DTDPGLUCOSEPP-RXN), EC 2.7.7.24
   alpha-D-glucopyranose 1-phosphate + H+ + dTTP -> dTDP-alpha-D-glucose + diphosphate  (system)
   Genes: NQ541_RS07090
2. dTDP-glucose 4,6-dehydratase;dTDP-D-glucose 4,6-dehydratase;dTDP-glucose-4,6-dehydratase (DTDPGLUCDEHYDRAT-RXN), EC 4.2.1.46
   dTDP-alpha-D-glucose -> dTDP-4-dehydro-6-deoxy-alpha-D-glucopyranose + H2O  (system)
   Genes: rfbB

dTDP-L-megosamine biosynthesis
1. glucose-1-phosphate thymidylyltransferase;dTDP-glucose pyrophosphorylase (DTDPGLUCOSEPP-RXN), EC 2.7.7.24
   alpha-D-glucopyranose 1-phosphate + H+ + dTTP -> dTDP-alpha-D-glucose + diphosphate  (system)
   Genes: NQ541_RS07090
2. dTDP-glucose 4,6-dehydratase;dTDP-D-glucose 4,6-dehydratase;dTDP-glucose-4,6-dehydratase (DTDPGLUCDEHYDRAT-RXN), EC 4.2.1.46
   dTDP-alpha-D-glucose -> dTDP-4-dehydro-6-deoxy-alpha-D-glucopyranose + H2O  (system)
   Genes: rfbB

dTDP-L-mycarose biosynthesis
1. glucose-1-phosphate thymidylyltransferase;dTDP-glucose pyrophosphorylase (DTDPGLUCOSEPP-RXN), EC 2.7.7.24
   alpha-D-glucopyranose 1-phosphate + H+ + dTTP -> dTDP-alpha-D-glucose + diphosphate  (system)
   Genes: NQ541_RS07090
2. dTDP-glucose 4,6-dehydratase;dTDP-D-glucose 4,6-dehydratase;dTDP-glucose-4,6-dehydratase (DTDPGLUCDEHYDRAT-RXN), EC 4.2.1.46
   dTDP-alpha-D-glucose -> dTDP-4-dehydro-6-deoxy-alpha-D-glucopyranose + H2O  (system)
   Genes: rfbB

dTDP-L-olivose biosynthesis
1. glucose-1-phosphate thymidylyltransferase;dTDP-glucose pyrophosphorylase (DTDPGLUCOSEPP-RXN), EC 2.7.7.24
   alpha-D-glucopyranose 1-phosphate + H+ + dTTP -> dTDP-alpha-D-glucose + diphosphate  (system)
   Genes: NQ541_RS07090
2. dTDP-glucose 4,6-dehydratase;dTDP-D-glucose 4,6-dehydratase;dTDP-glucose-4,6-dehydratase (DTDPGLUCDEHYDRAT-RXN), EC 4.2.1.46
   dTDP-alpha-D-glucose -> dTDP-4-dehydro-6-deoxy-alpha-D-glucopyranose + H2O  (system)
   Genes: rfbB

dTDP-L-rhamnose biosynthesis
1. glucose-1-phosphate thymidylyltransferase;dTDP-glucose pyrophosphorylase (DTDPGLUCOSEPP-RXN), EC 2.7.7.24
   alpha-D-glucopyranose 1-phosphate + H+ + dTTP -> dTDP-alpha-D-glucose + diphosphate  (system)
   Genes: NQ541_RS07090
2. dTDP-glucose 4,6-dehydratase;dTDP-D-glucose 4,6-dehydratase;dTDP-glucose-4,6-dehydratase (DTDPGLUCDEHYDRAT-RXN), EC 4.2.1.46
   dTDP-alpha-D-glucose -> dTDP-4-dehydro-6-deoxy-alpha-D-glucopyranose + H2O  (system)
   Genes: rfbB

dTDP-N-acetylthomosamine biosynthesis
1. glucose-1-phosphate thymidylyltransferase;dTDP-glucose pyrophosphorylase (DTDPGLUCOSEPP-RXN), EC 2.7.7.24
   alpha-D-glucopyranose 1-phosphate + H+ + dTTP -> dTDP-alpha-D-glucose + diphosphate  (system)
   Genes: NQ541_RS07090
2. dTDP-glucose 4,6-dehydratase;dTDP-D-glucose 4,6-dehydratase;dTDP-glucose-4,6-dehydratase (DTDPGLUCDEHYDRAT-RXN), EC 4.2.1.46
   dTDP-alpha-D-glucose -> dTDP-4-dehydro-6-deoxy-alpha-D-glucopyranose + H2O  (system)
   Genes: rfbB

dTDP-N-acetylviosamine biosynthesis
1. glucose-1-phosphate thymidylyltransferase;dTDP-glucose pyrophosphorylase (DTDPGLUCOSEPP-RXN), EC 2.7.7.24
   alpha-D-glucopyranose 1-phosphate + H+ + dTTP -> dTDP-alpha-D-glucose + diphosphate  (system)
   Genes: NQ541_RS07090
2. dTDP-glucose 4,6-dehydratase;dTDP-D-glucose 4,6-dehydratase;dTDP-glucose-4,6-dehydratase (DTDPGLUCDEHYDRAT-RXN), EC 4.2.1.46
   dTDP-alpha-D-glucose -> dTDP-4-dehydro-6-deoxy-alpha-D-glucopyranose + H2O  (system)
   Genes: rfbB

dTDP-alpha-D-mycaminose biosynthesis
1. glucose-1-phosphate thymidylyltransferase;dTDP-glucose pyrophosphorylase (DTDPGLUCOSEPP-RXN), EC 2.7.7.24
   alpha-D-glucopyranose 1-phosphate + H+ + dTTP -> dTDP-alpha-D-glucose + diphosphate  (system)
   Genes: NQ541_RS07090
2. dTDP-glucose 4,6-dehydratase;dTDP-D-glucose 4,6-dehydratase;dTDP-glucose-4,6-dehydratase (DTDPGLUCDEHYDRAT-RXN), EC 4.2.1.46
   dTDP-alpha-D-glucose -> dTDP-4-dehydro-6-deoxy-alpha-D-glucopyranose + H2O  (system)
   Genes: rfbB

dTDP-beta-L-4-epi-vancosamine biosynthesis
1. glucose-1-phosphate thymidylyltransferase;dTDP-glucose pyrophosphorylase (DTDPGLUCOSEPP-RXN), EC 2.7.7.24
   alpha-D-glucopyranose 1-phosphate + H+ + dTTP -> dTDP-alpha-D-glucose + diphosphate  (system)
   Genes: NQ541_RS07090
2. dTDP-glucose 4,6-dehydratase;dTDP-D-glucose 4,6-dehydratase;dTDP-glucose-4,6-dehydratase (DTDPGLUCDEHYDRAT-RXN), EC 4.2.1.46
   dTDP-alpha-D-glucose -> dTDP-4-dehydro-6-deoxy-alpha-D-glucopyranose + H2O  (system)
   Genes: rfbB

dTDP-beta-L-digitoxose biosynthesis
1. glucose-1-phosphate thymidylyltransferase;dTDP-glucose pyrophosphorylase (DTDPGLUCOSEPP-RXN), EC 2.7.7.24
   alpha-D-glucopyranose 1-phosphate + H+ + dTTP -> dTDP-alpha-D-glucose + diphosphate  (system)
   Genes: NQ541_RS07090
2. dTDP-glucose 4,6-dehydratase;dTDP-D-glucose 4,6-dehydratase;dTDP-glucose-4,6-dehydratase (DTDPGLUCDEHYDRAT-RXN), EC 4.2.1.46
   dTDP-alpha-D-glucose -> dTDP-4-dehydro-6-deoxy-alpha-D-glucopyranose + H2O  (system)
   Genes: rfbB

DIBOA-glucoside biosynthesis
1. Indole-3-glycerol phosphate lyase;;indoleglycerol phosphate aldolase;indole-3-glycerol phosphate lyase (RXN0-2381), EC 4.1.2.8
   (1S,2R)-1-C-(indol-3-yl)glycerol 3-phosphate <-> D-glyceraldehyde 3-phosphate + indole  (system)
   Genes: trpA

nicotinate degradation III
1. dimethylmaleate hydratase (DIMETHYLMALEATE-HYDRATASE-RXN), EC 4.2.1.85
   (2R,3S)-2,3-dimethylmalate <-> dimethylmaleate + H2O  (system)
   Genes: leuD or leuC or NQ541_RS00870

L-isoleucine biosynthesis II
1. 2,3-dihydroxy-3-methylvalerate hydro-lyase;(R)-2,3-dihydroxy-3-methylpentanoate dehydratase;dihydroxy-acid dehydratase (DIHYDROXYMETVALDEHYDRAT-RXN), EC 4.2.1.9
   (R)-2,3-dihydroxy-3-methylpentanoate -> (S)-3-methyl-2-oxopentanoate + H2O  (system)
   Genes: ilvD
2. (S)-2-aceto-2-hydroxybutanoate synthase;acetohydroxybutanoate synthase;pyruvate:2-oxobutanoate acetaldehydetransferase (decarboxylating) (ACETOOHBUTSYN-RXN), EC 2.2.1.6
   2-oxobutanoate + H+ + pyruvate -> (S)-2-aceto-2-hydroxybutanoate + CO2  (system)
   Genes: ilvB or ilvN or ilvN or ilvB

L-isoleucine biosynthesis IV
1. 2,3-dihydroxy-3-methylvalerate hydro-lyase;(R)-2,3-dihydroxy-3-methylpentanoate dehydratase;dihydroxy-acid dehydratase (DIHYDROXYMETVALDEHYDRAT-RXN), EC 4.2.1.9
   (R)-2,3-dihydroxy-3-methylpentanoate -> (S)-3-methyl-2-oxopentanoate + H2O  (system)
   Genes: ilvD
2. (S)-2-aceto-2-hydroxybutanoate synthase;acetohydroxybutanoate synthase;pyruvate:2-oxobutanoate acetaldehydetransferase (decarboxylating) (ACETOOHBUTSYN-RXN), EC 2.2.1.6
   2-oxobutanoate + H+ + pyruvate -> (S)-2-aceto-2-hydroxybutanoate + CO2  (system)
   Genes: ilvB or ilvN or ilvN or ilvB

phosphatidate metabolism, as a signaling molecule
1. diacylglycerol kinase (DIACYLGLYKIN-RXN), EC 2.7.1.107
   ATP + 1,2-Diacyl-sn-glycerol -> ADP + 1-acyl-2-hexadecenoyl-sn-glycero-3-phosphate + H+  (system)
   Genes: NQ541_RS01330

guanosine deoxyribonucleotides de novo biosynthesis I
1. dGDP kinase (DGDPKIN-RXN), EC 2.7.4.6
   ATP + dGDP -> ADP + dGTP  (system)
   Genes: NQ541_RS02055

guanosine deoxyribonucleotides de novo biosynthesis II
1. dGDP kinase (DGDPKIN-RXN), EC 2.7.4.6
   ATP + dGDP -> ADP + dGTP  (system)
   Genes: NQ541_RS02055

3-dehydroquinate biosynthesis I
1. 3-deoxy-7-phosphoheptulonate synthase;DAHP synthase (DAHPSYN-RXN), EC 2.5.1.54
   D-erythrose 4-phosphate + phosphoenolpyruvate + H2O <-> 3-deoxy-D-arabino-heptulosonate 7-phosphate + phosphate  (system)
   Genes: NQ541_RS07015
2. 3-dehydroquinate synthase (3-DEHYDROQUINATE-SYNTHASE-RXN), EC 4.2.3.4
   3-deoxy-D-arabino-heptulosonate 7-phosphate -> 3-dehydroquinate + phosphate  (system)
   Genes: aroB

xylitol degradation
1. D-xylitol dehydrogenase;NAD-xylitol dehydrogenase;NAD+-dependent xylitol dehydrogenase;NAD-dependent xylitol dehydrogenase (D-XYLULOSE-REDUCTASE-RXN), EC 1.1.1.9
   NAD+ + xylitol <-> D-xylulose + NADH + H+  (system)
   Genes: NQ541_RS00570

teichuronic acid biosynthesis (B. subtilis 168)
1. UDP-N-acetylglucosamine C4-epimerase;UDP-N-acetylgalactosamine 4-epimerase;UDP-N-acetylglucosamine 4-epimerase;UDP-N-acetylglucosamine 4'-epimerase;UDP-N-acetyl-glucosamine 4-epimerase (UDP-N-ACETYLGLUCOSAMINE-4-EPIMERASE-RXN), EC 5.1.3.7
   UDP-N-acetyl-alpha-D-glucosamine <-> UDP-N-acetyl-alpha-D-galactosamine  (system)
   Genes: galE
2. undecaprenyl-phosphate N-acetylgalactosaminyl 1-phosphate transferase;UDP-N-acetylgalactosamine-undecaprenyl-phosphate N-acetylgalactosaminephosphotransferase (RXN-14571), EC 2.7.8.40
   UDP-N-acetyl-alpha-D-galactosamine + di-trans,octa-cis-undecaprenyl phosphate -> N-acetyl-alpha-D-galactosaminyldiphospho-ditrans,octacis-undecaprenol + UMP  (system)
   Genes: NQ541_RS07590

N6-L-threonylcarbamoyladenosine37-modified tRNA biosynthesis
1. N6-L-threonylcarbamoyladenine synthase (RXN-14570), EC 2.3.1.234
   (L-threonylcarbamoyl)adenylate + 16S -rRNA adenine -> AMP + N6-L-threonylcarbamoyladenine37-tRNAs  (system)
   Genes: tsaD

pyrimidine ribonucleosides degradation
1. cytidine deaminase (CYTIDEAM2-RXN), EC 3.5.4.5
   cytidine + H+ + H2O -> ammonium + uridine  (system)
   Genes: NQ541_RS04175
2. uridine phosphorylase (URPHOS-RXN), EC 2.4.2.2, 2.4.2.3
   phosphate + uridine <-> alpha-D-ribose-1-phosphate + uracil  (system)
   Genes: NQ541_RS06590

pyrimidine ribonucleosides salvage I
1. cytidine deaminase (CYTIDEAM2-RXN), EC 3.5.4.5
   cytidine + H+ + H2O -> ammonium + uridine  (system)
   Genes: NQ541_RS04175

pyrimidine ribonucleosides salvage II
1. cytidine deaminase (CYTIDEAM2-RXN), EC 3.5.4.5
   cytidine + H+ + H2O -> ammonium + uridine  (system)
   Genes: NQ541_RS04175

pyrimidine deoxyribonucleosides salvage
1. 2'-deoxycytidine deaminase (CYTIDEAM-RXN), EC 3.5.4.5
   2'-deoxycytidine + H+ + H2O -> ammonium + 2'-deoxyuridine  (system)
   Genes: NQ541_RS04175
2. dTMP synthase;thymidylate synthase;5,10-methylenetetrahydrofolate:dUMP C-methyltransferase (THYMIDYLATESYN-RXN), EC 2.1.1.45
   dUMP + (-)CH2H4folate -> DIHYDROFOLATE-GLU-N + dTMP  (system)
   Genes: thyA

UTP and CTP dephosphorylation I
1. CTP synthetase;CTP synthase (CTPSYN-RXN), EC 6.3.4.2
   ATP + L-glutamine + UTP + H2O -> ADP + CTP + L-glutamate + 2 H+ + phosphate  (system)
   Genes: NQ541_RS08245

UTP and CTP dephosphorylation II
1. CTP synthetase;CTP synthase (CTPSYN-RXN), EC 6.3.4.2
   ATP + L-glutamine + UTP + H2O -> ADP + CTP + L-glutamate + 2 H+ + phosphate  (system)
   Genes: NQ541_RS08245

adenosylcobalamin salvage from cobalamin
1. cob(II)alamin reductase (RXN-19334)
   2 CPD-20904 + Reduced-Flavoproteins -> 2 CPD-20905 + Oxidized-Flavoproteins + 2 H+  (system)
   Genes: rsxC
2. cob(I)alamin adenosyltransferase (COBALADENOSYLTRANS-RXN)
   ATP + CPD-20905 -> B12-Corrinoid-Adenosyltranferase + triphosphate  (system)
   Genes: NQ541_RS03640

cobalamin salvage (eukaryotic)
1. cob(II)alamin reductase (RXN-19334)
   2 CPD-20904 + Reduced-Flavoproteins -> 2 CPD-20905 + Oxidized-Flavoproteins + 2 H+  (system)
   Genes: rsxC
2. cob(I)alamin adenosyltransferase (COBALADENOSYLTRANS-RXN)
   ATP + CPD-20905 -> B12-Corrinoid-Adenosyltranferase + triphosphate  (system)
   Genes: NQ541_RS03640

L-glutamine biosynthesis III
1. citrate synthase (CITSYN-RXN), EC 2.3.3.16, 2.3.3.1
   acetyl-CoA + oxaloacetate + H2O -> citrate + CoA + H+  (system)
   Genes: NQ541_RS11740 or NQ541_RS01255
2. isocitrate dehydrogenase;NADP-dependent isocitrate dehydrogenase;NADP+-dependent isocitrate dehydrogenase (ISOCITDEH-RXN), EC 1.1.1.42
   NADP+ + D-threo-isocitrate <-> 2-oxoglutarate + CO2 + NADPH  (system)
   Genes: NQ541_RS06770

glyoxylate cycle
1. citrate synthase (CITSYN-RXN), EC 2.3.3.16, 2.3.3.1
   acetyl-CoA + oxaloacetate + H2O -> citrate + CoA + H+  (system)
   Genes: NQ541_RS11740 or NQ541_RS01255

L-phenylalanine biosynthesis I
1. chorismate mutase (CHORISMATEMUT-RXN), EC 5.4.99.5
   chorismate <-> prephenate  (system)
   Genes: pheA
2. prephenate dehydratase (PREPHENATEDEHYDRAT-RXN), EC 4.2.1.51
   prephenate + H+ <-> CO2 + 3-phenyl-2-oxopropanoate + H2O  (system)
   Genes: pheA

L-phenylalanine biosynthesis II
1. chorismate mutase (CHORISMATEMUT-RXN), EC 5.4.99.5
   chorismate <-> prephenate  (system)
   Genes: pheA

L-tyrosine biosynthesis I
1. chorismate mutase (CHORISMATEMUT-RXN), EC 5.4.99.5
   chorismate <-> prephenate  (system)
   Genes: pheA

L-tyrosine biosynthesis II
1. chorismate mutase (CHORISMATEMUT-RXN), EC 5.4.99.5
   chorismate <-> prephenate  (system)
   Genes: pheA
2. arogenate dehydrogenase (RXN-5682), EC 1.3.1.78
   L-arogenate + NADP+ -> CO2 + NADPH + L-tyrosine  (system)
   Genes: NQ541_RS03820

L-tyrosine biosynthesis III
1. chorismate mutase (CHORISMATEMUT-RXN), EC 5.4.99.5
   chorismate <-> prephenate  (system)
   Genes: pheA

bacilysin biosynthesis
1. chorismate mutase (CHORISMATEMUT-RXN), EC 5.4.99.5
   chorismate <-> prephenate  (system)
   Genes: pheA

salinosporamide A biosynthesis
1. chorismate mutase (CHORISMATEMUT-RXN), EC 5.4.99.5
   chorismate <-> prephenate  (system)
   Genes: pheA

glycocholate metabolism (bacteria)
1. glycocholate hydrolase (CHOLOYLGLYCINE-HYDROLASE-RXN), EC 3.5.1.24
   glycocholate + H2O -> cholate + glycine  (system)
   Genes: bsh

L-citrulline degradation
1. carbamate phosphorylase;carbamate kinase (RXN-14196)
   ATP + carbamate <-> ADP + carbamoyl phosphate  (system)
   Genes: WP_005609650.1
2. L-ornithine carbamoyltransferase;ornithine carbamoyltransferase, catabolic (ORNCARBAMTRANSFER-RXN), EC 2.1.3.3
   carbamoyl phosphate + L-ornithine <-> L-citrulline + H+ + phosphate  (system)
   Genes: argF

allantoin degradation IV (anaerobic)
1. carbamate phosphorylase;carbamate kinase (RXN-14196)
   ATP + carbamate <-> ADP + carbamoyl phosphate  (system)
   Genes: WP_005609650.1

guadinomine B biosynthesis
1. carbamate phosphorylase;carbamate kinase (RXN-14196)
   ATP + carbamate <-> ADP + carbamoyl phosphate  (system)
   Genes: WP_005609650.1

CMP phosphorylation
1. CMP kinase;cytidine monophosphate kinase (RXN-11832), EC 2.7.4.14, 2.7.4.25
   ATP + CMP <-> ADP + CDP  (system)
   Genes: cmk
2. CDP kinase (CDPKIN-RXN), EC 2.7.4.6
   ATP + CDP -> ADP + CTP  (system)
   Genes: NQ541_RS02055

tunicamycin biosynthesis
1. UTP diphosphatase;UTP pyrophosphatase (RXN-14139), EC 3.6.1.9
   UTP + H2O -> diphosphate + H+ + UMP  (system)
   Genes: NQ541_RS01355
   Evidence: PMID 12218018

cardiolipin biosynthesis I
1. cardiolipin synthase (CARDIOLIPSYN-RXN)
   2 L-1-PHOSPHATIDYL-GLYCEROL -> CARDIOLIPIN + glycerol  (system)
   Genes: cls or cls
2. CDP-diacylglycerol glycerol-3-phosphate 3-phosphatidyltransferase;phosphatidylglycerophosphate synthase;CDP-diacylglycerol--glycerol-3-phosphate 3-phosphatidyltransferase;phosphatidylglycerolphosphate synthase (PHOSPHAGLYPSYN-RXN), EC 2.7.8.5
   CDP-DAG + sn-glycerol 3-phosphate -> CMP + 1-(3-sn-phosphatidyl)-sn-glycerol 3-phosphate + H+  (system)
   Genes: pgsA

lactose degradation III
1. lactose beta-galactosidase;lactose galactohydrolase;lactase (BETAGALACTOSID-RXN), EC 3.2.1.108
   LACT + H2O -> beta-D-galactopyranose + D-Glucose  (system)
   Genes: NQ541_RS08655

3-dehydroquinate biosynthesis II (archaea)
1. aspartate kinase;aspartokinase (ASPARTATEKIN-RXN), EC 2.7.2.4
   ATP + L-aspartate -> ADP + L-aspartyl-4-phosphate  (system)
   Genes: NQ541_RS05490
2. aspartate semialdehyde dehydrogenase;aspartate-beta-semialdehyde dehydrogenase;aspartate-semialdehyde dehydrogenase (ASPARTATE-SEMIALDEHYDE-DEHYDROGENASE-RXN), EC 1.2.1.11
   L-aspartate 4-semialdehyde + NADP+ + phosphate <-> L-aspartyl-4-phosphate + NADPH + H+  (system)
   Genes: asd

L-homoserine biosynthesis
1. aspartate kinase;aspartokinase (ASPARTATEKIN-RXN), EC 2.7.2.4
   ATP + L-aspartate -> ADP + L-aspartyl-4-phosphate  (system)
   Genes: NQ541_RS05490
2. aspartate semialdehyde dehydrogenase;aspartate-beta-semialdehyde dehydrogenase;aspartate-semialdehyde dehydrogenase (ASPARTATE-SEMIALDEHYDE-DEHYDROGENASE-RXN), EC 1.2.1.11
   L-aspartate 4-semialdehyde + NADP+ + phosphate <-> L-aspartyl-4-phosphate + NADPH + H+  (system)
   Genes: asd

ectoine biosynthesis
1. aspartate kinase;aspartokinase (ASPARTATEKIN-RXN), EC 2.7.2.4
   ATP + L-aspartate -> ADP + L-aspartyl-4-phosphate  (system)
   Genes: NQ541_RS05490
2. aspartate semialdehyde dehydrogenase;aspartate-beta-semialdehyde dehydrogenase;aspartate-semialdehyde dehydrogenase (ASPARTATE-SEMIALDEHYDE-DEHYDROGENASE-RXN), EC 1.2.1.11
   L-aspartate 4-semialdehyde + NADP+ + phosphate <-> L-aspartyl-4-phosphate + NADPH + H+  (system)
   Genes: asd

grixazone biosynthesis
1. aspartate kinase;aspartokinase (ASPARTATEKIN-RXN), EC 2.7.2.4
   ATP + L-aspartate -> ADP + L-aspartyl-4-phosphate  (system)
   Genes: NQ541_RS05490
2. aspartate semialdehyde dehydrogenase;aspartate-beta-semialdehyde dehydrogenase;aspartate-semialdehyde dehydrogenase (ASPARTATE-SEMIALDEHYDE-DEHYDROGENASE-RXN), EC 1.2.1.11
   L-aspartate 4-semialdehyde + NADP+ + phosphate <-> L-aspartyl-4-phosphate + NADPH + H+  (system)
   Genes: asd

norspermidine biosynthesis
1. aspartate kinase;aspartokinase (ASPARTATEKIN-RXN), EC 2.7.2.4
   ATP + L-aspartate -> ADP + L-aspartyl-4-phosphate  (system)
   Genes: NQ541_RS05490
2. aspartate semialdehyde dehydrogenase;aspartate-beta-semialdehyde dehydrogenase;aspartate-semialdehyde dehydrogenase (ASPARTATE-SEMIALDEHYDE-DEHYDROGENASE-RXN), EC 1.2.1.11
   L-aspartate 4-semialdehyde + NADP+ + phosphate <-> L-aspartyl-4-phosphate + NADPH + H+  (system)
   Genes: asd

L-asparagine biosynthesis II
1. L-aspartate:ammonia ligase (AMP-forming);asparagine synthetase (ASNSYNA-RXN), EC 6.3.1.1
   ammonium + ATP + L-aspartate -> AMP + L-asparagine + diphosphate + H+  (system)
   Genes: asnA

nitric oxide biosynthesis II (mammals)
1. arginosuccinate synthetase;argininosuccinate synthase (ARGSUCCINSYN-RXN), EC 6.3.4.5
   ATP + L-aspartate + L-citrulline -> AMP + L-arginino-succinate + diphosphate + H+  (system)
   Genes: NQ541_RS03980
2. argininosuccinate lyase;argininosuccinase (ARGSUCCINLYA-RXN), EC 4.3.2.1
   L-arginino-succinate <-> L-arginine + fumarate  (system)
   Genes: argH

4-hydroxy-2(1H)-quinolone biosynthesis
1. anthranilate synthase (ANTHRANSYN-RXN), EC 4.1.3.27
   chorismate + L-glutamine <-> anthranilate + L-glutamate + H+ + pyruvate  (system)
   Genes: trpE or NQ541_RS02525 or trpD